Path2Models BMID000000141630: Arachidonic acid metabolism
Organism: Salmonella enterica subsp. enterica serovar Typhi str. P-stx-12
4 reactions and 3 genes.
The model assigns no subsystems; reactions are grouped by the KEGG pathway of their KEGG reaction, so a group may be only a fragment of its pathway. Arrows are two-way because the pipeline did not curate directions.

1. Glutathione: 15-HPETE oxidoreductase, EC 1.11.1.9
   15(S)-HPETE(1-) + 2 glutathione <-> glutathione disulfide(2-) + H2O + 15(S)-HETE(1-)  (intracellular)
   Genes: STBHUCCB_13110

2. Glutathione: 5-HPETE oxidoreductase, EC 1.11.1.9
   2 glutathione + 5(S)-HPTE <-> glutathione disulfide(2-) + H2O + 5-hydroxy-6E,8Z,11Z,14Z-icosatetraenoate  (intracellular)
   Genes: STBHUCCB_13110

3. Phosphatidylcholine 2-acylhydrolase, EC 3.1.1.4
   arachidonate + 1-acylglycerophosphocholine <-> a 1,2-diacyl-sn-glycero-3-phosphocholine + H2O  (intracellular)
   Genes: STBHUCCB_35290

4. (5-Glutamyl)-peptide:amino-acid 5-glutamyltransferase, EC 2.3.2.2
   H(+) + an L-amino acid + leukotriene C4 <-> 5-L-glutamyl amino acid + leukotriene D4  (intracellular)
   Genes: STBHUCCB_41990

Genes: STBHUCCB_13110, STBHUCCB_35290, STBHUCCB_41990